Path2Models BMID000000140769: Pyrimidine metabolism
Organism: Shigella flexneri 2a str. 2457T
82 reactions and 88 genes.
The model assigns no subsystems; reactions are grouped by the KEGG pathway of their KEGG reaction, so a group may be only a fragment of its pathway. Arrows are two-way because the pipeline did not curate directions.

- UDP + ADP <=> ATP + UMP(2-) in the intracellular. ATP:UMP phosphotransferase (EC 2.7.4.14, 2.7.4.22, 2.7.4.25, 2.7.4.4), encoded by S0164 or S0970 or MetaCyc_PYRH_MONOMER.
- uracil + 5-phosphoribosyl diphosphate <=> diphosphate(3-) + UMP(2-) in the intracellular. UMP:diphosphate phospho-alpha-D-ribosyltransferase (EC 2.4.2.9), encoded by S2691 or MetaCyc_UPP_MONOMER.
- orotate + 5-phosphoribosyl diphosphate <=> diphosphate(3-) + orotidine 5'-phosphate(3-) in the intracellular. Orotidine-5'-phosphate:diphosphate phospho-alpha-D-ribosyl-transferase (EC 2.4.2.10), encoded by S4087 or MetaCyc_PYRE_MONOMER.
- H(+) + orotidine 5'-phosphate(3-) <=> CO(2) + UMP(2-) in the intracellular. orotidine-5'-phosphate carboxy-lyase (UMP-forming) (EC 4.1.1.23), encoded by S1368 or MetaCyc_PYRF_MONOMER.
- H(+) + ADP + UMP(2-) <=> uridine + ATP in the intracellular. ATP:uridine 5'-phosphotransferase (EC 2.7.1.48), encoded by S2254 or MetaCyc_UDK_MONOMER.
- 2 H(+) + UDP + UMP(2-) <=> UTP (3-) + uridine in the intracellular. UTP:uridine 5'-phosphotransferase (EC 2.7.1.48), encoded by S2254.
- H(+) + uridine + GTP <=> H(+) + GDP(2-) + UMP(2-) in the intracellular. GTP:uridine 5'-phosphotransferase (EC 2.7.1.48), encoded by S2254 or MetaCyc_UDK_MONOMER.
- H(+) + cytidine + GTP <=> H(+) + GDP(2-) + CMP in the intracellular. GTP:cytidine 5'-phosphotransferase (EC 2.7.1.-, 2.7.1.48), encoded by S2254 or MetaCyc_UDK_MONOMER.
- 2 H(+) + UMP(2-) + IDP <=> uridine + ITP(3-) in the intracellular. ITP:uridine 5'-phosphotransferase (EC 2.7.1.48), encoded by S2254.
- 2 H(+) + CMP + IDP <=> cytidine + ITP(3-) in the intracellular. ITP:cytidine 5'-phosphotransferase (EC 2.7.1.48), encoded by S2254.
- H(+) + CMP + ADP <=> ATP + cytidine in the intracellular. ATP:cytidine 5'-phosphotransferase (EC 2.7.1.-, 2.7.1.48, 2.7.1.76), encoded by S2254.
- 2 H(+) + UDP + CMP <=> UTP (3-) + cytidine in the intracellular. UTP:cytidine 5'-phosphotransferase (EC 2.7.1.48), encoded by S2254.
- H(+) + CMP + dADP <=> dATP + cytidine in the intracellular. dATP:cytidine 5'-phosphotransferase (EC 2.7.1.48), encoded by S2254.
- 2 H(+) + CMP + dGDP <=> cytidine + dGTP(3-) in the intracellular. dGTP:cytidine 5'-phosphotransferase (EC 2.7.1.48), encoded by S2254.
- 2 H(+) + dTDP + CMP <=> cytidine + dTTP(3-) in the intracellular. dTTP:cytidine 5'-phosphotransferase (EC 2.7.1.48), encoded by S2254.
- 2 H(+) + CMP + dCDP <=> cytidine + dCTP(3-) in the intracellular. dCTP:cytidine 5'-phosphotransferase (EC 2.7.1.48), encoded by S2254.
- 2 H(+) + CMP + dUDP <=> cytidine + dUTP(3-) in the intracellular. dUTP:cytidine 5'-phosphotransferase (EC 2.7.1.48), encoded by S2254.
- H2O + CMP <=> cytidine + phosphate in the intracellular. Cytidine-5'-monophosphate phosphohydrolase (EC 3.1.3.1, 3.1.3.2, 3.1.3.5), encoded by S0432 or S2502 or S2960 or S4677.
- H(+) + H2O + cytidine <=> NH4(+) + uridine in the intracellular. Cytidine aminohydrolase (EC 3.5.4.5), encoded by S2357 or MetaCyc_CDD_MONOMER.
- H(+) + H2O + CTP(3-) <=> UTP (3-) + NH4(+) in the intracellular. CTP aminohydrolase (EC 3.5.4.13), encoded by S2253.
- 2 H(+) + CTP(3-) + ADP + phosphate <=> UTP (3-) + NH4(+) + ATP in the intracellular. UTP:ammonia ligase (ADP-forming) (EC 6.3.4.2), encoded by S2989.
- H(+) + H2O + dCTP(3-) <=> NH4(+) + dUTP(3-) in the intracellular. dCTP aminohydrolase (EC 3.5.4.13, 3.5.4.14), encoded by S2253 or MetaCyc_DCD_MONOMER.
- 2 H(+) + dUDP + UMP(2-) <=> uridine + dUTP(3-) in the intracellular. dUTP:uridine 5'-phosphotransferase (EC 2.7.1.48), encoded by S2254.
- thioredoxin disulfide + H2O + dUTP(3-) <=> UTP (3-) + thioredoxin in the intracellular. 2'-Deoxyuridine 5'-triphosphate:oxydized-thioredoxin 2'-oxidoreductase (EC 1.17.4.2), encoded by S4514.
- thioredoxin + UDP <=> thioredoxin disulfide + H2O + dUDP in the intracellular. 2'-Deoxyuridine 5'-diphosphate:oxidized-thioredoxin 2'-oxidoreductase (EC 1.17.4.1), encoded by S2449 or S2450 or S2889 or S2890 or MetaCyc_NRDF_MONOMER or MetaCyc_NRDB_MONOMER or MetaCyc_NRDA_MONOMER.
- H(+) + ATP + dUDP <=> dUTP(3-) + ADP in the intracellular. ATP:dUDP phosphotransferase (EC 2.7.4.6), encoded by S2736 or MetaCyc_NDK_MONOMER.
- H2O + dUTP(3-) <=> H(+) + diphosphate(3-) + dUMP in the intracellular. dUTP nucleotidohydrolase (EC 3.6.1.19, 3.6.1.23), encoded by S4089 or S3149 or MetaCyc_DUT_MONOMER.
- dUDP + ADP <=> dUMP + ATP in the intracellular. ATP:dUMP phosphotransferase (EC 2.7.4.14, 2.7.4.22, 2.7.4.25, 2.7.4.4, 2.7.4.9, 2.7.4.-), encoded by S1182.
- H(+) + dUMP + ADP <=> ATP + 2'-deoxyuridine in the intracellular. ATP:deoxyuridine 5'-phosphotransferase (EC 2.7.1.21, 2.7.1.76), encoded by S1324 or MetaCyc_TDK_MONOMER.
- H(+) + H2O + 2'-deoxycytidine <=> NH4(+) + 2'-deoxyuridine in the intracellular. Deoxycytidine aminohydrolase (EC 3.5.4.14, 3.5.4.5), encoded by S2357 or MetaCyc_CDD_MONOMER.
- 2'-deoxyuridine + phosphate <=> uracil + 2-deoxy-alpha-D-ribose 1-phosphate(2-) in the intracellular. deoxyuridine:orthophosphate 2-deoxy-D-ribosyltransferase (EC 2.4.2.1, 2.4.2.2, 2.4.2.23, 2.4.2.4), encoded by S4687 or S4685 or MetaCyc_DEOA_MONOMER.
- thymidine + phosphate <=> thymine + 2-deoxy-alpha-D-ribose 1-phosphate(2-) in the intracellular. thymidine:phosphate deoxy-alpha-D-ribosyltransferase (EC 2.4.2.2, 2.4.2.4), encoded by S4685 or MetaCyc_DEOA_MONOMER.
- uridine + phosphate <=> uracil + alpha-D-ribose 1-phosphate(2-) in the intracellular. Uridine:phosphate alpha-D-ribosyltransferase (EC 2.4.2.2, 2.4.2.3), encoded by S3845 or MetaCyc_G7V_670_MONOMER.
- cytidine + phosphate <=> alpha-D-ribose 1-phosphate(2-) + cytosine in the intracellular. Cytidine:orthophosphate alpha-D-ribosyltransferase (EC 2.4.2.2), encoded by S2376.
- H2O + cytidine <=> beta-D-ribose + cytosine in the intracellular. Cytidine ribohydrolase (EC 3.2.2.1, 3.2.2.3, 3.2.2.8), encoded by S2376.
- H(+) + H2O + cytosine <=> NH4(+) + uracil in the intracellular. Cytosine aminohydrolase (EC 3.5.4.1), no gene assigned.
- H(+) + H2O + (Z)-3-aminoacrylate <=> NH4(+) + 3-oxopropanoate in the intracellular. R09983 (EC 3.5.1.-), encoded by S1082.
- H(+) + 3-oxopropanoate + NADPH <=> NADP(+) + 3-hydroxypropanoate in the intracellular. 3-hydroxypropionate:NADP+ oxidoreductase (EC 1.1.1.-, 1.1.1.298), encoded by S1681 or S1081.
- H(+) + thioredoxin disulfide + NADPH <=> thioredoxin + NADP(+) in the intracellular. NADPH:oxidized-thioredoxin oxidoreductase (EC 1.6.4.5, 1.8.1.9), encoded by S0888 or MetaCyc_TRXB_MONOMER.
- thioredoxin + CTP(3-) <=> thioredoxin disulfide + H2O + dCTP(3-) in the intracellular. 2'-Deoxyuridine 5'-triphosphate:oxydized-thioredoxin 2'-oxidoreductase (EC 1.17.4.2), encoded by S4514.
- 2 H(+) + dCDP + UMP(2-) <=> uridine + dCTP(3-) in the intracellular. dCTP:uridine 5'-phosphotransferase (EC 2.7.1.48), encoded by S2254.
- H(+) + ATP + dCDP <=> dCTP(3-) + ADP in the intracellular. ATP:dCDP phosphotransferase (EC 2.7.4.6), encoded by S2736 or MetaCyc_NDK_MONOMER.
- diphosphate(3-) + DNA <=> dCTP(3-) + DNA in the intracellular. Deoxycytidine triphosphate:DNA deoxynucleotidyltransferase (DNA-directed) (EC 2.7.7.7), encoded by S0177 or S0209 or S0422 or S0663 or S1183 or S1918 or S3813 or S4008 or S4491 or S4675.
- diphosphate(3-) + DNA <=> dTTP(3-) + DNA in the intracellular. deoxythymidine triphosphate:DNA deoxynucleotidyltransferase (DNA-directed) (EC 2.7.7.7), encoded by S0177 or S0209 or S0422 or S0663 or S1183 or S1918 or S3813 or S4008 or S4491 or S4675.
- 2 H(+) + dTDP + UMP(2-) <=> uridine + dTTP(3-) in the intracellular. dTTP:uridine 5'-phosphotransferase (EC 2.7.1.48), encoded by S2254.
- H(+) + dTDP + ATP <=> dTTP(3-) + ADP in the intracellular. ATP:dTDP phosphotransferase (EC 2.7.4.6), encoded by S2736 or MetaCyc_NDK_MONOMER.
- H(+) + dADP + UMP(2-) <=> dATP + uridine in the intracellular. dATP:uridine 5'-phosphotransferase (EC 2.7.1.48), encoded by S2254.
- 2 H(+) + dGDP + UMP(2-) <=> uridine + dGTP(3-) in the intracellular. dGTP:uridine 5'-phosphotransferase (EC 2.7.1.48), encoded by S2254.
- H2O + UMP(2-) <=> uridine + phosphate in the intracellular. Uridine 5'-monophosphate phosphohydrolase (EC 3.1.3.1, 3.1.3.2, 3.1.3.25, 3.1.3.31, 3.1.3.5, 3.1.4.16), encoded by S0432 or S2502 or S2960 or S4677.
- thioredoxin + CDP <=> thioredoxin disulfide + H2O + dCDP in the intracellular. 2'-Deoxycytidine diphosphate:oxidized-thioredoxin 2'-oxidoreductase (EC 1.17.4.1), encoded by S2449 or S2450 or S2889 or S2890 or MetaCyc_NRDE_MONOMER or MetaCyc_NRDF_MONOMER or MetaCyc_NRDB_MONOMER or MetaCyc_NRDA_MONOMER.
- dCDP + ADP <=> dCMP(2-) + ATP in the intracellular. ATP:dCMP phosphotransferase (EC 2.7.4.14, 2.7.4.25, 2.7.4.-), encoded by S0970 or MetaCyc_CMK_MONOMER.
- H2O + dCMP(2-) <=> 2'-deoxycytidine + phosphate in the intracellular. 2'-Deoxycytidine 5'-monophosphate phosphohydrolase (EC 3.1.3.-, 3.1.3.5), encoded by S0432 or S2502 or S2960 or S4677.
- H2O + dCDP <=> H(+) + dCMP(2-) + phosphate in the intracellular. dCDP nucleotidohydrolase (EC 3.6.1.12, 3.6.1.15, 3.6.1.19, 3.6.1.6, 3.6.1.9), encoded by S0970.
- H(+) + (Z)-3-ureidoacrylate peracid + flavin mononucleotide <=> uracil + FMNH2 + dioxygen in the intracellular. uracil,FMNH2:oxygen oxidoreductase (uracil hydroxylating, ring-opening) (EC 1.14.99.46), encoded by S1080 or S1085.
- H2O + pseudouridine 5'-phosphate(2-) <=> uracil + D-ribose 5-phosphate in the intracellular. uracil hydro-lyase (adding D-ribose 5-phosphate;pseudouridine-5'-phosphate-forming) (EC 3.2.-.-, 4.2.1.70), encoded by S2379.
- (6R)-5,10-methylenetetrahydrofolate + dUMP <=> dTMP + dihydrofolate(2-) in the intracellular. 5,10-Methylenetetrahydrofolate:dUMP C-methyltransferase (EC 2.1.1.45), encoded by S3035 or MetaCyc_THYA_MONOMER.
- dTDP + ADP <=> dTMP + ATP in the intracellular. ATP:dTMP phosphotransferase (EC 2.7.4.12, 2.7.4.9), encoded by S1182 or MetaCyc_TMK_MONOMER or MetaCyc_YCEG_MONOMER.
- H2O + dTMP <=> thymidine + phosphate in the intracellular. Thymidylate 5'-phosphohydrolase (EC 3.1.3.35, 3.1.3.5), encoded by S0432 or S2502 or S2960 or S4677.
- H(+) + dTMP + ADP <=> ATP + thymidine in the intracellular. ATP:thymidine 5'-phosphotransferase (EC 2.7.1.21), encoded by S1324 or MetaCyc_TDK_MONOMER.
- diphosphate(3-) + A 3'-phosphopolynucleotide <=> UTP (3-) + A 3'-phosphopolynucleotide in the intracellular. UTP:RNA uridylyltransferase (EC 2.7.7.48, 2.7.7.52, 2.7.7.6), encoded by S3674 or S3675 or S4080 or S4435.
- UDP + A 3'-phosphopolynucleotide <=> A 3'-phosphopolynucleotide + phosphate in the intracellular. polyribonucleotide:phosphate uridylyltransferase (EC 2.7.7.8), encoded by S3422.
- A 3'-phosphopolynucleotide + CTP(3-) <=> diphosphate(3-) + A 3'-phosphopolynucleotide in the intracellular. CTP:RNA cytidylyltransferase (DNA-directed) (EC 2.7.7.48, 2.7.7.6), encoded by S3674 or S3675 or S4080 or S4435.
- CDP + A 3'-phosphopolynucleotide <=> A 3'-phosphopolynucleotide + phosphate in the intracellular. polyribonucleotide:phosphate cytidylyltransferase (EC 2.7.7.8), encoded by S3422.
- H(+) + diphosphate(3-) + UMP(2-) <=> UTP (3-) + H2O in the intracellular. Uridine triphosphate pyrophosphohydrolase (EC 3.1.3.31, 3.1.4.1, 3.6.1.19, 3.6.1.23, 3.6.1.8, 3.6.1.9), encoded by S2990 or S3149.
- H(+) + UDP + ATP <=> UTP (3-) + ADP in the intracellular. ATP:UDP phosphotransferase (EC 2.7.4.6), encoded by S2736 or MetaCyc_NDK_MONOMER.
- 2 H(+) + CTP(3-) + ADP + L-glutamate + phosphate <=> UTP (3-) + H2O + ATP + L-glutamine zwitterion in the intracellular. UTP:L-glutamine amido-ligase (ADP-forming) (EC 6.3.4.2), encoded by S2989 or MetaCyc_PYRG_MONOMER.
- H2O + 2 ATP + L-glutamine zwitterion + bicarbonate <=> 2 H(+) + carbamoyl phosphate(2-) + 2 ADP + L-glutamate + phosphate in the intracellular. hydrogen-carbonate:L-glutamine amido-ligase (ADP-forming, carbamate-phosphorylating) (EC 6.3.5.5), encoded by S0031 or S0032 or MetaCyc_CARB_MONOMER or MetaCyc_CARA_MONOMER.
- H(+) + N-carbamoyl-L-aspartate(2-) + phosphate <=> carbamoyl phosphate(2-) + L-aspartate(1-) in the intracellular. carbamoyl-phosphate:L-aspartate carbamoyltransferase (EC 2.1.3.2), encoded by S4507 or S4508 or MetaCyc_PYRI_MONOMER or MetaCyc_PYRB_MONOMER.
- H2O + CTP(3-) <=> H(+) + diphosphate(3-) + CMP in the intracellular. CTP diphosphohydrolase (diphosphate-forming) (EC 3.6.1.-, 3.6.1.19, 3.6.1.8), encoded by S2990.
- H2O + UDP-D-glucose(2-) <=> 2 H(+) + UMP(2-) + alpha-D-glucose 1-phosphate(2-) in the intracellular. UDP-glucose glucophosphohydrolase (EC 3.6.1.45, 3.6.1.8, 3.6.1.9), encoded by S2990.
- orotate + succinate(2-) <=> (S)-dihydroorotate + fumarate(2-) in the intracellular. (S)-dihydroorotate:fumarate oxidoreductase (EC 1.3.98.1), encoded by S1011.
- H2O + (S)-dihydroorotate <=> H(+) + N-carbamoyl-L-aspartate(2-) in the intracellular. (S)-dihydroorotate amidohydrolase (EC 3.5.2.3), encoded by S1146 or MetaCyc_PYRC_MONOMER.
- orotate + a quinol <=> a quinone + (S)-dihydroorotate in the intracellular. (S)-dihydroorotate:quinone oxidoreductase (EC 1.3.5.2), encoded by S1011.
- H(+) + NADH(2-) + orotate <=> (S)-dihydroorotate + NAD(+) in the intracellular. (S)-dihydroorotate:NAD+ oxidoreductase (EC 1.3.1.14, 1.3.3.2, 1.3.99.11), encoded by S1011.
- H(+) + CDP + ATP <=> CTP(3-) + ADP in the intracellular. ATP:CDP phosphotransferase (EC 2.7.4.3, 2.7.4.6), encoded by S2736 or MetaCyc_NDK_MONOMER.
- CDP + ADP <=> ATP + CMP in the intracellular. ATP:CMP phosphotransferase (EC 2.7.4.14, 2.7.4.25, 2.7.4.3), encoded by S0970 or MetaCyc_CMK_MONOMER.
- H(+) + pseudouridine 5'-phosphate(2-) + ADP <=> ATP + pseudouridine in the intracellular. ATP:pseudouridine 5'-phosphotransferase (EC 2.7.1.83), encoded by S2380.
- H2O + 2',3'-cyclic UMP <=> H(+) + 3'-UMP in the intracellular. 2',3'-Cyclic UMP 3'-nucleotidohydrolase (EC 3.1.4.16), encoded by S4538.
- H2O + 2',3'-cyclic CMP <=> H(+) + 3'-CMP in the intracellular. 2',3'-Cyclic CMP 3'-nucleotidohydrolase (EC 3.1.4.16), encoded by S4538.
- H2O + (Z)-3-ureidoacrylate peracid <=> H(+) + (Z)-3-aminoperacrylic acid + carbamate in the intracellular. (Z)-3-ureidoacrylate-peracid amidohydrolase (EC 3.5.1.-, 3.5.1.110), encoded by S1084.
- (Z)-3-aminoperacrylic acid <=> (Z)-3-aminoacrylate in the intracellular. R09982, encoded by S1083.
- H2O + (Z)-3-ureidoacrylate <=> H(+) + (Z)-3-aminoacrylate + carbamate in the intracellular. Ureidoacrylate amidohydrolase (EC 3.5.1.110), encoded by S1084.

Genes: S2449, S2450, S2889, S2890, MetaCyc_NRDF_MONOMER, MetaCyc_NRDB_MONOMER, MetaCyc_NRDA_MONOMER, S0164, S0970, MetaCyc_PYRH_MONOMER, S0031, S0032, MetaCyc_CARB_MONOMER, MetaCyc_CARA_MONOMER, S4507, S4508, MetaCyc_PYRI_MONOMER, MetaCyc_PYRB_MONOMER, S1146, MetaCyc_PYRC_MONOMER, S1011, S4087, MetaCyc_PYRE_MONOMER, S3422, S3674, S3675, S4080, S4435, S2736, MetaCyc_NDK_MONOMER, S2253, S2989, MetaCyc_PYRG_MONOMER, S2691, MetaCyc_UPP_MONOMER, S2254, MetaCyc_UDK_MONOMER, S0432, S2502, S2960, S4677, S3845, MetaCyc_G7V_670_MONOMER, MetaCyc_CMK_MONOMER, S2357, MetaCyc_CDD_MONOMER, S2376, S0888, MetaCyc_TRXB_MONOMER, S4514, MetaCyc_NRDE_MONOMER, MetaCyc_DCD_MONOMER, S0177, S0209, S0422, S0663, S1183, S1918, S3813, S4008, S4491, S4675, S4089, S3149, MetaCyc_DUT_MONOMER, S1182, S1324, MetaCyc_TDK_MONOMER, S4687, S4685, MetaCyc_DEOA_MONOMER, S3035, MetaCyc_THYA_MONOMER, MetaCyc_TMK_MONOMER, MetaCyc_YCEG_MONOMER, S2380, S1368, MetaCyc_PYRF_MONOMER, S2990, S4538, S1080, S1085, S1084, S1681, S1081, S1083, S1082, S2379